One subsystem of KBase model GCF_000024845.1, a genome-scale metabolic model of Rhodothermus marinus DSM 4252: 28 reactions and 18 genes.
The model file names no subsystems; reactions are grouped by the subsystem or pathway that their identifiers have in BiGG, VMH, KEGG or MetaCyc, so a group may be only a fragment of its pathway.

reaction | equation | compartment | EC | gene rule | PMID
biotin-carboxyl-carrier-protein:carbon-dioxide ligase (ADP-forming) | ATP + H2CO3 + Holo-[carboxylase] ⇌ ADP + Phosphate + H+ + Carboxybiotin-carboxyl-carrier protein | cytosol | 6.3.4.14 | RMAR_RS03380 and RMAR_RS03375 and RMAR_RS00555 | -
Dodecanoyl-[acyl-carrier protein]:malonyl-CoA C-acyltransferase(decarboxylating, oxoacyl- and enoyl-reducing) | NADH + 2 H+ + (2E)-Dodecenoyl-[acp] → NAD + Dodecanoyl-ACP | cytosol | 1.3.1.9, 2.3.1.86 | RMAR_RS01950 | -
dodecanoyl-[acyl-carrier-protein]:malonyl-[acyl-carrier-protein] C-acyltransferase (decarboxylating) | Dodecanoyl-ACP + Malonyl-acyl-carrierprotein- → CO2 + 3-oxotetradecanoyl-acp + ACP | cytosol | 2.3.1.179, 2.3.1.180, 2.3.1.41 | RMAR_RS12230 and RMAR_RS14045 and RMAR_RS12735 and RMAR_RS13465 | -
(3R)-3-Hydroxytetradecanoyl-[acyl-carrier-protein]:NADP+ oxidoreductase | NADP + HMA ⇌ NADPH + 3-oxotetradecanoyl-acp | cytosol | 1.1.1.100, 2.3.1.85, 2.3.1.86 | RMAR_RS10140 and RMAR_RS04075 and RMAR_RS10650 and RMAR_RS13065 and RMAR_RS12235 and RMAR_RS14035 | -
[Acyl-carrier-protein] acetyltransferase | CoA + H+ + hexadecanoyl-acp ⇌ Palmitoyl-CoA + ACP | cytosol | - | RMAR_RS14040 | -
Malonyl-CoA:[acyl-carrier-protein] S-malonyltransferase | H+ + Malonyl-CoA + ACP ⇌ CoA + Malonyl-acyl-carrierprotein- | cytosol | 2.3.1.39, 2.3.1.85, 2.3.1.86 | RMAR_RS14040 | -
butyryl-[acyl-carrier protein]:malonyl-[acyl-carrier-protein] C-acyltransferase (decarboxylating) | Butyryl-ACP + Malonyl-acyl-carrierprotein- → CO2 + 3-Oxohexanoyl-[acp] + ACP | cytosol | 2.3.1.179, 2.3.1.180, 2.3.1.41 | RMAR_RS12735 and RMAR_RS12230 and RMAR_RS13465 and RMAR_RS14045 | -
(3R)-3-Hydroxyhexanoyl-[acyl-carrier-protein]:NADP+ oxidoreductase | NADP + D-3-Hydroxyhexanoyl-[acp] ⇌ NADPH + 3-Oxohexanoyl-[acp] | cytosol | 1.1.1.100, 2.3.1.85, 2.3.1.86 | RMAR_RS10140 and RMAR_RS04075 and RMAR_RS10650 and RMAR_RS13065 and RMAR_RS12235 and RMAR_RS14035 | -
acetyl-CoA:[acyl-carrier-protein] S-acetyltransferase | Acetyl-CoA + ACP ⇌ CoA + Acetyl-ACP | cytosol | 2.3.1.179, 2.3.1.180, 2.3.1.38 | RMAR_RS12230 and RMAR_RS14045 and RMAR_RS12735 and RMAR_RS13465 | -
Acyl-[acyl-carrier-protein]:malonyl-[acyl-carrier-protein] C-acyltransferase (decarboxylating) | Malonyl-acyl-carrierprotein- + Acetyl-ACP → CO2 + Acetoacetyl-ACP + ACP | cytosol | 2.3.1.179, 2.3.1.180, 2.3.1.41 | RMAR_RS12230 and RMAR_RS14045 and RMAR_RS12735 and RMAR_RS13465 | -
(3R)-3-Hydroxybutanoyl-[acyl-carrier protein]:NADP+ oxidoreductase | NADP + (R)-3-Hydroxybutanoyl-[acyl-carrier protein] ⇌ NADPH + Acetoacetyl-ACP | cytosol | 1.1.1.100, 2.3.1.85, 2.3.1.86 | RMAR_RS10140 and RMAR_RS04075 and RMAR_RS10650 and RMAR_RS13065 and RMAR_RS12235 and RMAR_RS14035 | -
hexanoyl-[acyl-carrier protein]:malonyl-[acyl-carrier-protein] C-acyltransferase (decarboxylating) | H+ + Hexanoyl-ACP + Malonyl-acyl-carrierprotein- → CO2 + 3-oxooctanoyl-acp + ACP | cytosol | 2.3.1.179, 2.3.1.180, 2.3.1.41 | RMAR_RS12230 and RMAR_RS14045 and RMAR_RS12735 and RMAR_RS13465 | -
(3R)-3-Hydroxyoctanoyl-[acyl-carrier-protein]:NADP+ oxidoreductase | NADP + (R)-3-Hydroxyoctanoyl-[acyl-carrier protein] ⇌ NADPH + H+ + 3-oxooctanoyl-acp | cytosol | 1.1.1.100, 2.3.1.85, 2.3.1.86 | RMAR_RS10140 and RMAR_RS04075 and RMAR_RS10650 and RMAR_RS13065 and RMAR_RS12235 and RMAR_RS14035 | -
Decanoyl-[acyl-carrier protein]:malonyl-[acyl-carrier-protein] C-acyltransferase (decarboxylating) | Decanoyl-ACP + Malonyl-acyl-carrierprotein- → CO2 + 3-oxododecanoyl-acp + ACP | cytosol | 2.3.1.179, 2.3.1.180, 2.3.1.41 | RMAR_RS12230 and RMAR_RS14045 and RMAR_RS12735 and RMAR_RS13465 | -
(3R)-3-Hydroxydodecanoyl-[acyl-carrier-protein]:NADP+ oxidoreductase | NADP + D-3-Hydroxydodecanoyl-[acp] ⇌ NADPH + 3-oxododecanoyl-acp | cytosol | 1.1.1.100, 2.3.1.85, 2.3.1.86 | RMAR_RS10140 and RMAR_RS04075 and RMAR_RS10650 and RMAR_RS13065 and RMAR_RS12235 and RMAR_RS14035 | -
Tetradecanoyl-[acyl-carrier protein]:malonyl-[acyl-carrier-protein] C-acyltransferase (decarboxylating) | Myristoyl-ACP + Malonyl-acyl-carrierprotein- → CO2 + 3-oxohexadecanoyl-acp + ACP | cytosol | 2.3.1.179, 2.3.1.180, 2.3.1.41 | RMAR_RS12230 and RMAR_RS14045 and RMAR_RS12735 and RMAR_RS13465 | -
(3R)-3-Hydroxypalmitoyl-[acyl-carrier-protein]:NADP+ oxidoreductase | NADP + R-3-hydroxypalmitoyl-acyl-carrierprotein- ⇌ NADPH + 3-oxohexadecanoyl-acp | cytosol | 1.1.1.100, 2.3.1.85, 2.3.1.86 | RMAR_RS10140 and RMAR_RS04075 and RMAR_RS10650 and RMAR_RS13065 and RMAR_RS12235 and RMAR_RS14035 | -
Octanoyl-[acyl-carrier protein]:malonyl-[acyl-carrier-protein] C-acyltransferase (decarboxylating) | Octanoyl-ACP + Malonyl-acyl-carrierprotein- → CO2 + 3-oxodecanoyl-acp + ACP | cytosol | 2.3.1.179, 2.3.1.180, 2.3.1.41 | RMAR_RS12230 and RMAR_RS14045 and RMAR_RS12735 and RMAR_RS13465 | -
(3R)-3-Hydroxydecanoyl-[acyl-carrier-protein]:NADP+ oxidoreductase | NADP + (R)-3-Hydroxydecanoyl-[acyl-carrier protein] ⇌ NADPH + H+ + 3-oxodecanoyl-acp | cytosol | 1.1.1.100, 2.3.1.85, 2.3.1.86 | RMAR_RS10140 and RMAR_RS04075 and RMAR_RS10650 and RMAR_RS13065 and RMAR_RS12235 and RMAR_RS14035 | -
Decanoyl-[acyl-carrier protein]:malonyl-CoA C-acyltransferase(decarboxylating, oxoacyl- and enoyl-reducing) | NADH + 2 H+ + (2E)-Decenoyl-[acp] → NAD + Decanoyl-ACP | cytosol | 1.3.1.9, 2.3.1.86 | RMAR_RS01950 | -
Butyryl-[acyl-carrier protein]:malonyl-CoA C-acyltransferase(decarboxylating, oxoacyl- and enoyl-reducing) | NADH + 2 H+ + But-2-enoyl-[acyl-carrier protein] → NAD + Butyryl-ACP | cytosol | 1.3.1.9, 2.3.1.86 | RMAR_RS01950 | -
rxn07579 | NADH + H+ + (2E)-Octadecenoyl-[acp] ⇌ NAD + Stearoyl-[acyl-carrier protein] | cytosol | 1.3.1.-, 1.3.1.9 | RMAR_RS01950 | -
fatty-acid--CoA ligase (hexadecenoate), peroxisomal | ATP + CoA + hexadecenoate → PPi + AMP + Hexadecenoyl-CoA | cytosol | - | RMAR_RS12220 and RMAR_RS03140 and RMAR_RS08495 | -
Octanoyl-[acyl-carrier protein]:malonyl-CoA C-acyltransferase(decarboxylating, oxoacyl- and enoyl-reducing) | NADH + H+ + (2E)-Octenoyl-[acp] → NAD + Octanoyl-ACP | cytosol | 1.3.1.9, 2.3.1.86 | RMAR_RS01950 | -
Palmitate:CoA ligase (AMP-forming) | ATP + CoA + Palmitate → PPi + AMP + H+ + Palmitoyl-CoA | cytosol | 6.2.1.3 | RMAR_RS12220 and RMAR_RS03140 and RMAR_RS08495 | -
Hexadecanoyl-[acyl-carrier protein]:malonyl-CoA C-acyltransferase(decarboxylating, oxoacyl- and enoyl-reducing) | NADH + H+ + (2E)-Hexadecenoyl-[acp] → NAD + hexadecanoyl-acp | cytosol | 1.3.1.9, 2.3.1.86 | RMAR_RS01950 | -
Tetradecanoyl-[acyl-carrier protein]:malonyl-CoA C-acyltransferase(decarboxylating, oxoacyl- and enoyl-reducing) | NADH + 2 H+ + (2E)-Tetradecenoyl-[acp] → NAD + Myristoyl-ACP | cytosol | 1.3.1.9, 2.3.1.86 | RMAR_RS01950 | -
Hexanoyl-[acyl-carrier protein]:malonyl-CoA C-acyltransferase(decarboxylating, oxoacyl- and enoyl-reducing) | NADH + H+ + (2E)-Hexenoyl-[acp] → NAD + Hexanoyl-ACP | cytosol | 1.3.1.9, 2.3.1.86 | RMAR_RS01950 | -

Subsystem: Fatty acid biosynthesis